One subsystem of KBase model GCF_000590555.1, a genome-scale metabolic model of Corynebacterium argentoratense DSM 44202: 4 reactions and 3 genes.
The model file names no subsystems; reactions are grouped by the subsystem or pathway that their identifiers have in BiGG, VMH, KEGG or MetaCyc, so a group may be only a fragment of its pathway.

1. Na+/Proline-L symporter
   L-Proline [extracellular space] + Na+ [extracellular space] <-> L-Proline [cytosol] + Na+ [cytosol]
   Genes: putP

2. L-lactate reversible transport via proton symport
   H+ [extracellular space] + L-Lactate [extracellular space] <-> H+ [cytosol] + L-Lactate [cytosol]
   Genes: CARG_RS03780

3. L-lysine reversible transport via proton symport
   L-Lysine [extracellular space] + H+ [extracellular space] <-> L-Lysine [cytosol] + H+ [cytosol]
   Genes: CARG_RS01320

4. calcium transport in/out via proton antiporter, EC 2.A.19.-.-
   Ca2+ [extracellular space] + H+ [cytosol] -> Ca2+ [cytosol] + H+ [extracellular space]

Subsystem: Transport, extracellular